One subsystem of AGORA2 Clostridium botulinum A str ATCC 3502, a genome-scale metabolic model of Clostridium botulinum A str ATCC 3502, version 2.01: 18 reactions and 8 genes.

- L-alanyl-L-aspartate + H2O ⇌ L-alanine + L-aspartate in the cytosol. Hydrolysis of L-alanyl-L-aspartate (EC 3.4.11.23), encoded by (g.1398.peg.2725 or g.1398.peg.2749) or (g.1398.peg.1011 or g.1398.peg.2726) or (g.1398.peg.2141 or g.1398.peg.1050 or g.1398.peg.556) or g.1398.peg.2808.
- L-alanyl-L-glutamine + H2O ⇌ L-alanine + L-glutamine in the cytosol. Hydrolysis of L-alanyl-L-glutamine (EC 3.4.11.23), encoded by (g.1398.peg.2725 or g.1398.peg.2749) or (g.1398.peg.2726 or g.1398.peg.1011) or (g.1398.peg.1050 or g.1398.peg.556 or g.1398.peg.2141) or g.1398.peg.2808.
- L-alanyl-L-glutamate + H2O ⇌ L-alanine + L-glutamate in the cytosol. Hydrolysis of L-alanyl-L-glutamate (EC 3.4.11.23), encoded by (g.1398.peg.2749 or g.1398.peg.2725) or (g.1398.peg.1011 or g.1398.peg.2726) or (g.1398.peg.2141 or g.1398.peg.1050 or g.1398.peg.556) or g.1398.peg.2808.
- L-alanylglycine + H2O ⇌ L-alanine + Glycine in the cytosol. Hydrolysis of L-alanylglycine (EC 3.4.11.23), encoded by (g.1398.peg.2749 or g.1398.peg.2725) or (g.1398.peg.1011 or g.1398.peg.2726) or (g.1398.peg.556 or g.1398.peg.1050 or g.1398.peg.2141) or g.1398.peg.2808.
- L-alanyl-L-histidine + H2O ⇌ L-alanine + L-histidine in the cytosol. Hydrolysis of L-alanyl-L-histidine (EC 3.4.11.23), encoded by (g.1398.peg.2749 or g.1398.peg.2725) or (g.1398.peg.1011 or g.1398.peg.2726) or (g.1398.peg.2141 or g.1398.peg.1050 or g.1398.peg.556) or g.1398.peg.2808.
- L-alanyl-L-leucine + H2O ⇌ L-alanine + L-leucine in the cytosol. Hydrolysis of L-alanyl-L-leucine (EC 3.4.11.23), encoded by (g.1398.peg.2749 or g.1398.peg.2725) or (g.1398.peg.2726 or g.1398.peg.1011) or (g.1398.peg.1050 or g.1398.peg.556 or g.1398.peg.2141) or g.1398.peg.2808.
- L-alanyl-L-threonine + H2O ⇌ L-alanine + L-threonine in the cytosol. Hydrolysis of L-alanyl-L-threonine (EC 3.4.11.23), encoded by (g.1398.peg.2749 or g.1398.peg.2725) or (g.1398.peg.1011 or g.1398.peg.2726) or (g.1398.peg.1050 or g.1398.peg.556 or g.1398.peg.2141) or g.1398.peg.2808.
- H2O + L-methionyl-L-alanine ⇌ L-alanine + L-methionine in the cytosol. Hydrolysis of L-methionyl-L-alanine (EC 3.4.11.23), encoded by (g.1398.peg.2725 or g.1398.peg.2749) or (g.1398.peg.2726 or g.1398.peg.1011) or (g.1398.peg.1050 or g.1398.peg.556 or g.1398.peg.2141) or g.1398.peg.2808.
- Glycyl-L-methionine + H2O ⇌ Glycine + L-methionine in the cytosol. Hydrolysis of Glycyl-L-methionine (EC 3.4.11.23), encoded by (g.1398.peg.2725 or g.1398.peg.2749) or (g.1398.peg.2726 or g.1398.peg.1011) or (g.1398.peg.2141 or g.1398.peg.1050 or g.1398.peg.556) or g.1398.peg.2808.
- Glycyl-L-asparagine + H2O ⇌ L-asparagine + Glycine in the cytosol. Hydrolysis of Glycyl-L-asparagine (EC 3.4.11.23), encoded by (g.1398.peg.2725 or g.1398.peg.2749) or (g.1398.peg.1011 or g.1398.peg.2726) or (g.1398.peg.2141 or g.1398.peg.556 or g.1398.peg.1050) or g.1398.peg.2808.
- Glycyl-L-aspartate + H2O ⇌ L-aspartate + Glycine in the cytosol. Hydrolysis of Glycyl-L-aspartate (EC 3.4.11.23), encoded by (g.1398.peg.2725 or g.1398.peg.2749) or (g.1398.peg.2726 or g.1398.peg.1011) or (g.1398.peg.2141 or g.1398.peg.556 or g.1398.peg.1050) or g.1398.peg.2808.
- Glycyl-L-glutamine + H2O ⇌ L-glutamine + Glycine in the cytosol. Hydrolysis of Glycyl-L-glutamine (EC 3.4.11.23), encoded by (g.1398.peg.2725 or g.1398.peg.2749) or (g.1398.peg.1011 or g.1398.peg.2726) or (g.1398.peg.1050 or g.1398.peg.556 or g.1398.peg.2141) or g.1398.peg.2808.
- Glycyl-L-glutamate + H2O ⇌ L-glutamate + Glycine in the cytosol. Hydrolysis of Glycyl-L-glutamate (EC 3.4.11.23), encoded by (g.1398.peg.2749 or g.1398.peg.2725) or (g.1398.peg.1011 or g.1398.peg.2726) or (g.1398.peg.556 or g.1398.peg.1050 or g.1398.peg.2141) or g.1398.peg.2808.
- Glycylleucine + H2O ⇌ Glycine + L-leucine in the cytosol. Hydrolysis of Glycylleucine (EC 3.4.11.2), encoded by (g.1398.peg.2749 or g.1398.peg.2725) or (g.1398.peg.2726 or g.1398.peg.1011) or (g.1398.peg.2141 or g.1398.peg.1050 or g.1398.peg.556) or g.1398.peg.2808.
- Glycylphenylalanine + H2O ⇌ Glycine + L-phenylalanine in the cytosol. Hydrolysis of Glycylphenylalanine (EC 3.4.11.2), encoded by (g.1398.peg.2749 or g.1398.peg.2725) or (g.1398.peg.1011 or g.1398.peg.2726) or (g.1398.peg.2141 or g.1398.peg.1050 or g.1398.peg.556) or g.1398.peg.2808.
- Glycylproline + H2O ⇌ Glycine + L-proline in the cytosol. Hydrolysis of Prolylglycine (EC 3.4.13.18), encoded by (g.1398.peg.2749 or g.1398.peg.2725) or (g.1398.peg.2726 or g.1398.peg.1011) or (g.1398.peg.556 or g.1398.peg.1050 or g.1398.peg.2141) or g.1398.peg.2808.
- Glycyl-L-tyrosine + H2O ⇌ Glycine + L-tyrosine in the cytosol. Hydrolysis of Glycyl-L-tyrosine (EC 3.4.11.23), encoded by (g.1398.peg.2725 or g.1398.peg.2749) or (g.1398.peg.2726 or g.1398.peg.1011) or (g.1398.peg.1050 or g.1398.peg.556 or g.1398.peg.2141) or g.1398.peg.2808.
- Gly-Cys + H2O → L-cysteine + Glycine in the cytosol. Gly-Cys aminopeptidase, encoded by (g.1398.peg.2725 or g.1398.peg.2749) or (g.1398.peg.1011 or g.1398.peg.2726) or (g.1398.peg.2141 or g.1398.peg.1050 or g.1398.peg.556) or g.1398.peg.2808.

Subsystem: Peptide metabolism